Galactose metabolism in Streptococcus thermophilus MN-ZLW-002
Subsystem of Path2Models BMID000000142223, a genome-scale metabolic model of Streptococcus thermophilus MN-ZLW-002. It holds 14 reactions and 9 genes.
The model assigns no subsystems; reactions are grouped by the KEGG pathway of their KEGG reaction, so a group may be only a fragment of its pathway. Arrows are two-way because the pipeline did not curate directions.

1. alpha-D-Glucose 1-phosphate 1,6-phosphomutase (MNXR34277_i), EC 5.4.2.10, 5.4.2.2, 5.4.2.5, 5.4.2.6, 5.4.2.8
   alpha-D-glucose 6-phosphate(2-) ⇌ alpha-D-glucose 1-phosphate(2-)  (intracellular)
   Genes: Y1U_C1071
   KEGG R00959

2. UTP:alpha-D-glucose-1-phosphate uridylyltransferase (MNXR37123_i), EC 2.7.7.9
   H(+) + diphosphate(3-) + UDP-D-glucose(2-) ⇌ H(+) + UTP (3-) + alpha-D-glucose 1-phosphate(2-)  (intracellular)
   Genes: Y1U_C1720
   KEGG R00289

3. UDP-glucose:alpha-D-galactose-1-phosphate uridylyltransferase (MNXR56013_i), EC 2.7.7.12
   alpha-D-galactose 1-phosphate(2-) + UDP-D-glucose(2-) ⇌ alpha-D-glucose 1-phosphate(2-) + UDP-alpha-D-galactose  (intracellular)
   Genes: Y1U_C1309
   KEGG R00955

4. UDP-glucose 4-epimerase (MNXR55998_i), EC 5.1.3.2
   UDP-D-glucose(2-) ⇌ UDP-alpha-D-galactose  (intracellular)
   Genes: Y1U_C0761 or Y1U_C1308
   KEGG R00291

5. UTP:alpha-D-galactose-1-phosphate uridylyltransferase (MNXR55540_i), EC 2.7.7.10
   H(+) + diphosphate(3-) + UDP-alpha-D-galactose ⇌ H(+) + UTP (3-) + alpha-D-galactose 1-phosphate(2-)  (intracellular)
   Genes: Y1U_C1309
   KEGG R00502

6. ATP:D-galactose 1-phosphotransferase (MNXR32659_i), EC 2.7.1.6
   H(+) + alpha-D-galactose 1-phosphate(2-) + ADP ⇌ ATP + D-galactopyranose  (intracellular)
   Genes: Y1U_C1310
   KEGG R01092

7. UTP:D-Tagatose 6-phosphate 1-phosphotransferase (MNXR59464_i), EC 2.7.1.11
   2 H(+) + D-tagatose 1,6-bisphosphate + UDP ⇌ UTP (3-) + D-tagatofuranose 6-phosphate(2-)  (intracellular)
   Genes: Y1U_C1100
   KEGG R03238

8. ATP:D-tagatose-6-phosphate 1-phosphotransferase (MNXR4173_i), EC 2.7.1.11, 2.7.1.144, 2.7.1.145, 2.7.1.56
   H(+) + D-tagatose 1,6-bisphosphate + ADP ⇌ ATP + D-tagatofuranose 6-phosphate(2-)  (intracellular)
   Genes: Y1U_C1100
   KEGG R03236

9. CTP:D-Tagatose 6-phosphate 1-phosphotransferase (MNXR59463_i), EC 2.7.1.11
   2 H(+) + D-tagatose 1,6-bisphosphate + CDP ⇌ CTP(3-) + D-tagatofuranose 6-phosphate(2-)  (intracellular)
   Genes: Y1U_C1100
   KEGG R03237

10. ITP:D-Tagatose 6-phosphate 1-phosphotransferase (MNXR59465_i), EC 2.7.1.11
   2 H(+) + D-tagatose 1,6-bisphosphate + IDP ⇌ ITP(3-) + D-tagatofuranose 6-phosphate(2-)  (intracellular)
   Genes: Y1U_C1100
   KEGG R03239

11. ATP:alpha-D-glucose 6-phosphotransferase (MNXR14890_i), EC 2.7.1.1, 2.7.1.2
   H(+) + alpha-D-glucose 6-phosphate(2-) + ADP ⇌ ATP + alpha-D-glucose  (intracellular)
   Genes: Y1U_C0695
   KEGG R01786

12. alpha-D-Glucose 6-phosphate phosphohydrolase (MNXR14892_i), EC 3.1.3.9
   H2O + alpha-D-glucose 6-phosphate(2-) ⇌ phosphate + alpha-D-glucose  (intracellular)
   Genes: Y1U_C0695
   KEGG R01788

13. Stachyose fructohydrolase (MNXR59507_i), EC 3.2.1.26
   stachyose + H2O ⇌ beta-D-fructofuranose + manninotriose  (intracellular)
   Genes: Y1U_C1625
   KEGG R03635, R06101

14. Raffinose fructohydrolase (MNXR55876_i), EC 3.2.1.26
   H2O + raffinose ⇌ melibiose + beta-D-fructofuranose  (intracellular)
   Genes: Y1U_C1625
   KEGG R02410, R06100